Cofactor biosynthesis: Folate biosynthesis in an organism or community that the file does not name
Subsystem of iDT1294Photo (wasd-2025/PNSB), a genome-scale metabolic model of an organism or community that the file does not name. It holds 3 reactions and 5 genes.
The model file names no subsystems; reactions are grouped by the subsystem or pathway that their identifiers have in BiGG, VMH, KEGG or MetaCyc, so a group may be only a fragment of its pathway.

- Glycolaldehyde + H2O + NADP+ => Glycolate + 2 H+ + NADPH in the unknown. Glycolaldehyde dehydrogenase (NADPH utilizing), encoded by RPE_RS11320 or RPE_RS19460.
- 5,10-Methylenetetrahydrofolate + H+ + NADPH => NADP+ + 5-Methyltetrahydrofolate in the unknown. 5, 10 methylenetetrahydrofolate reductase NADPH (EC 1.5.1.20), encoded by RPE_RS18865.
- UDPglucose + Tetrahydrobiopterin => UDP + H+ + 1-O-(L-erythro-biopterin-2-yl)-a-glucose in the unknown. UDP-glucose:tetrahydrobiopterin glucosyltransferase, encoded by RPE_RS04050 or RPE_RS05810.

Genes: RPE_RS11320, RPE_RS19460, RPE_RS18865, RPE_RS04050, RPE_RS05810